ModelinRefCondition_cys_L_c (bgoli/cbmpy-dev): Porphyrin and chlorophyll metabolism
Organism: an organism or community that the file does not name
19 reactions.
The model file names no subsystems; reactions are grouped by the subsystem or pathway that their identifiers have in BiGG, VMH, KEGG or MetaCyc, so a group may be only a fragment of its pathway.

1. precorrin-6A reductase (PC6AR), EC 1.3.1.54
   H+ + NADPH + Precorrin 6A → NADP+ + Precorrin 6B  (cytosol)

2. precorrin-6Y C5,15-methyltransferase (decarboxylating) (PC6YM), EC 2.1.1.132
   2 S-Adenosyl-L-methionine + Precorrin 6B → 2 H+ + CO2 + 2 S-Adenosyl-L-homocysteine + Precorrin 8  (cytosol)

3. Hydrogenobyrinate  <=> Hydrogenobyrinate a,c diamide (R05224)
   2 ATP + H2O + 2 L-Glutamine + Reduced ferredoxin + Hydrogenobyrinate → 2 ADP + H+ + Diphosphate + 2 L-Glutamate + Oxidized ferredoxin + Hydrogenobyrinate a,c diamide  (cytosol)

4. chlorophyll a synthase (CHPHYS), EC 2.5.1.62
   H+ + Chlorophyllide a + Phytyl diphosphate → Diphosphate + Chlorophyll a  (cytosol)

5. precorrin-2 C20-methyltransferase (PC20M), EC 2.1.1.130
   S-Adenosyl-L-methionine + dihydrosirohydrochlorin → H+ + S-Adenosyl-L-homocysteine + Precorrin 3 A  (cytosol)

6. Precorrin 3A + Oxygen <=> Precorrin 3B (R05217)
   H+ + 0.5 O2 + Precorrin 3 A → Precorrin 3B  (cytosol)

7. precorrin-3B C17-methyltransferase (PC17M), EC 2.1.1.131
   S-Adenosyl-L-methionine + Precorrin 3B → 3 H+ + S-Adenosyl-L-homocysteine + Precorrin 4  (cytosol)

8. precorrin-4 C11-methyltransferase (PC11M), EC 2.1.1.133
   S-Adenosyl-L-methionine + Precorrin 4 → H+ + S-Adenosyl-L-homocysteine + Precorrin 5  (cytosol)

9. cob(I)yrinic acid a,c-diamide adenosyltransferase (CYRDAAT), EC 2.5.1.17
   ATP + H+ + Cob(I)yrinate a,c diamide → Adenosyl cobyrinate diamide + Inorganic triphosphate  (cytosol)

10. uroporphyrinogen decarboxylase (uroporphyrinogen I) (UPPDC2), EC 4.1.1.37
   4 H+ + Uroporphyrinogen I → 4 CO2 + Coproporphyrinogen I  (cytosol)

11. Mg-protoporphyrin IX magnesium-lyase (MPML), EC 6.6.1.1
   ATP + H2O + Protoporphyrin + magnesium ⇌ ADP + 3 H+ + Phosphate + Magnesium protoporphyrin  (cytosol)

12. S-adenosyl-L-methionine_magnesium-protoporphyrin-IX O-methyltransferase (MPOMT), EC 2.1.1.11
   S-Adenosyl-L-methionine + Magnesium protoporphyrin → S-Adenosyl-L-homocysteine + Magnesium protoporphyrin monomethyl ester  (cytosol)

13. magnesium-protoporphyrin-IX 13-monomethyl ester,NADPH_h2o oxidoreductase (hydroxylating) (MPOMC2)
   H2O + NADP+ + Magnesium protoporphyrin monomethyl ester → H+ + NADPH + 13(1)-Hydroxy-magnesium-protoporphyrin IX 13-monomethyl ester  (cytosol)

14. magnesium-protoporphyrin-IX 13-monomethyl ester,NADPH_oxygen oxidoreductase (hydroxylating) (MPOMMM), EC 1.14.13.81
   H+ + O2 + NADPH + 13(1)-Hydroxy-magnesium-protoporphyrin IX 13-monomethyl ester → 2 H2O + NADP+ + 13(1)-Oxo-magnesium-protoporphyrin IX 13-monomethyl ester  (cytosol)

15. magnesium-protoporphyrin-IX 13-monomethyl ester NADPH_oxygen oxidoreductase (hydroxylating) (MPOMOR), EC 1.14.13.81
   H+ + O2 + NADPH + 13(1)-Oxo-magnesium-protoporphyrin IX 13-monomethyl ester → 2 H2O + NADP+ + Divinylprotochlorophyllide  (cytosol)

16. divinyl protochlorophyllide a 8-vinyl-reductase (DVOCHR), EC 1.3.1.75
   H+ + NADPH + Divinylprotochlorophyllide → NADP+ + Protochlorophyllide  (cytosol)

17. magnesium-protoporphyrin-IX 13-monomethyl ester,NADPH (MPOMOR2)
   NADP+ + 13(1)-Oxo-magnesium-protoporphyrin IX 13-monomethyl ester → H+ + NADPH + Divinylprotochlorophyllide  (cytosol)

18. magnesium-protoporphyrin-IX 13-monomethyl ester,NADPH (MPOMMM2)
   NADP+ + 13(1)-Hydroxy-magnesium-protoporphyrin IX 13-monomethyl ester → H+ + NADPH + 13(1)-Oxo-magnesium-protoporphyrin IX 13-monomethyl ester  (cytosol)

19. magnesium-protoporphyrin-IX 13-monomethyl ester,NADPH_oxygen oxidoreductase (hydroxylating) (MPOMC1), EC 1.14.13.81
   H+ + O2 + NADPH + Magnesium protoporphyrin monomethyl ester → H2O + NADP+ + 13(1)-Hydroxy-magnesium-protoporphyrin IX 13-monomethyl ester  (cytosol)